One subsystem of AGORA2 Enterobacter aerogenes EA1509E, a genome-scale metabolic model of Enterobacter aerogenes EA1509E, version 2.01: 15 reactions and 16 genes.

reaction | equation | compartment | EC | gene rule | PMID
2-Inosose dehydratase | 2-Inosose -> D-2,3-Diketo 4-deoxy-epi-inositol + H2O | cytosol | 4.2.1.44 | EAEROS_RS16745 | -
D-2,3-Diketo 4-deoxy-epi-inositol dehydratase | D-2,3-Diketo 4-deoxy-epi-inositol + H2O -> 2-deoxy-5-keto-D-gluconic acid + H+ | cytosol | 3.7.1 | EAEROS_RS16760 | -
5-deoxy-glucuronate isomerase (EC 5.3.1.-) | 5-Deoxy glucuronic acid <-> 2-deoxy-5-keto-D-gluconic acid | cytosol | 5.3.1.30 | WP_015368537.1 or EAEROS_RS16775 | -
2-Deoxy-5-Keto-D-gluconate kinase | ATP + 2-deoxy-5-keto-D-gluconic acid -> ADP + 6-phosphonato-5-dehydro-2-deoxy-D-gluconate(3-) + H+ | cytosol | 2.7.1.92 | (WP_015368537.1 or EAEROS_RS16775) and EAEROS_RS16765 | -
D-2,3-Dikety 4-deoxy-epi-inisitol dehydratase | D-2,3-Diketo 4-deoxy-epi-inositol + H2O -> 5-Deoxy glucuronic acid + H+ | cytosol | 3.7.1.22 | EAEROS_RS16760 | -
1-Phosphatidyl-1D-Myo-Inositol-3, 4-Bisphosphate 4-Phosphohydrolase | H2O + 1-phosphatidyl-1D-myo-inositol 3,4-bisphosphate(5-) -> 1-phosphatidyl-1D-myo-inositol 3-phosphate(3-) + phosphate | cytosol | 3.1.3.66 | EAEROS_RS17060 | -
Phosphatidylinositol-3, 4, 5-Trisphosphate 3-Phosphatase | H2O + 1-phosphatidyl-1D-myo-inositol 3,4-bisphosphate(5-) -> 1-phosphatidyl-1D-myo-inositol 4-phosphate(3-) + phosphate | cytosol | 3.1.3.67 | hxpB [WP_015366193.1] | -
ATP:1-phosphatidyl-1D-myo-inositol-4-phosphate 5-phosphotransferase | ATP + 1-phosphatidyl-1D-myo-inositol 4-phosphate(3-) <-> ADP + H+ + phosphatidylinositol 4,5-bisphosphate | cytosol | - | aroK [WP_002920267.1] | -
Inositol-1, 3-Bisphosphate 3-Phosphatase | H2O + 1D-myo-Inositol 1,3-bisphosphate -> 1D-myo-inositol 1-phosphate(2-) + phosphate | cytosol | 3.1.3.64 | hxpB [WP_015366193.1] | -
Myo-Inositol 1-Phosphatase | H2O + 1D-myo-inositol 1-phosphate(2-) -> myo-inositol + phosphate | cytosol | 3.1.3.25 | EAEROS_RS26065 or EAEROS_RS23670 | -
Inositol-1, 4, 5-Trisphosphate 3-Kinase | ATP + 1D-myo-inositol 1,4,5-trisphosphate(6-) -> ADP + H+ + 1D-myo-inositol 1,3,4,5-tetrakisphosphate(8-) | cytosol | - | EAEROS_RS11245 or WP_015367467.1 | -
Inositol-3, 4-Bisphosphate 4-Phosphatase | H2O + 1D-myo-Inositol 3,4-bisphosphate -> 1D-myo-inositol 3-phosphate(2-) + phosphate | cytosol | 3.1.3.66 | EAEROS_RS17060 | -
Myo-Inositol 3-Phosphatase | H2O + 1D-myo-inositol 3-phosphate(2-) -> myo-inositol + phosphate | cytosol | 3.1.3.25 | EAEROS_RS23670 or EAEROS_RS26065 | -
Myo-Inositol 4-Phosphatase | H2O + 1D-myo-inositol 4-phosphate(2-) -> myo-inositol + phosphate | cytosol | 3.1.3.25 | EAEROS_RS26065 or EAEROS_RS23670 | -
myo-Inositol-hexakisphosphate 6-phosphohydrolase | H2O + myo-inositol hexakisphosphate(12-) <-> myo-inositol 1,3,4,5,6-pentakisphosphate(10-) + phosphate | cytosol | - | WP_015368082.1 or WP_015368376.1 or EAEROS_RS15780 or EAEROS_RS14320 | -

Subsystem: Inositol phosphate metabolism